Intracellular source/sink in an organism or community that the file does not name
Subsystem of modelFixedFinal (cristalzucsd/RhodopseudomonasPalustris), a genome-scale metabolic model of an organism or community that the file does not name. It holds 4 reactions.
The model file names no subsystems; reactions are grouped by the subsystem or pathway that their identifiers have in BiGG, VMH, KEGG or MetaCyc, so a group may be only a fragment of its pathway.

Boundary reactions, unknownCompartment4, enters the system: Amylose.
Boundary reactions, unknownCompartment4, closed by default: 1,4-alpha-D-glucan; Glycogen C6H10O5.
Boundary reactions, unknownCompartment4, leaves the system: Fumarate.